Pyrimidine metabolism in Limosilactobacillus reuteri
Subsystem of Lreu_TD1 (Lactobacillus_reuteri_MM41A_GEM), a genome-scale metabolic model of Limosilactobacillus reuteri. It holds 3 reactions and 2 genes.
The model file names no subsystems; reactions are grouped by the subsystem or pathway that their identifiers have in BiGG, VMH, KEGG or MetaCyc, so a group may be only a fragment of its pathway.

1. Pyrimidine-nucleoside phosphorylase (cytosine) (PYNP1), EC 2.4.2.2
   Cytosine + Alpha-D-Ribose 1-phosphate <=> Cytidine + Phosphate  (cytosol)
   Genes: N134_RS00570

2. ITP:cytidine 5'-phosphotransferase (ITCY), EC 2.7.1.48
   Cytidine + ITP => CMP + H+ + IDP  (cytosol)
   Genes: N134_RS06635

3. Uridine kinase (ITP:Uridine) (URIK3), EC 2.7.1.48
   ITP + Uridine => H+ + IDP + UMP  (cytosol)
   Genes: N134_RS06635